A KEGG organism pathway
Organism: Sulfurospirillum sp. hDNRA2 (Prokaryotes > Bacteria > Campylobacterota > Sulfurospirillum)
The steps and any description are KEGG's general ones. This genome's genes are matched to them by orthology.
Only part of this genome's gene assignments is listed here.

## Reactions
- GDP-mannose => GDP-4-dehydro-6-deoxy-D-mannose. GDP-mannose <=> GDP-4-dehydro-6-deoxy-D-mannose + H2O (R00888, EC 4.2.1.47). Catalysed by GDPmannose 4,6-dehydratase: gmd (NL930_03180).

Name of this pathway: Fructose and mannose metabolism - Sulfurospirillum sp. hDNRA2
KEGG pathway sulh00051
Class: Metabolism > Carbohydrate metabolism
